Histidine metabolism in Bacteroides salanitronis (strain DSM 18170 / JCM 13567 / BL78)
Subsystem of Path2Models BMID000000141882, a genome-scale metabolic model of Bacteroides salanitronis (strain DSM 18170 / JCM 13567 / BL78). It holds 10 reactions and 16 genes.
The model assigns no subsystems; reactions are grouped by the KEGG pathway of their KEGG reaction, so a group may be only a fragment of its pathway. Arrows are two-way because the pipeline did not curate directions.

reaction | equation | compartment | EC | gene rule | PMID
MNXR55088_i: 1-(5-phospho-D-ribosyl)-ATP:diphosphate phospho-alpha-D-ribosyl-transferase | ATP + 5-phosphoribosyl diphosphate <=> diphosphate(3-) + 1-(5-phospho-D-ribosyl)-ATP | intracellular | 2.4.2.17 | Bacsa_1545 or MetaCyc_GHA0_1657_MONOMER | -
MNXR4426_i: Phosphoribosyl-ATP pyrophosphohydrolase | H(+) + diphosphate(3-) + 1-(5-phosphoribosyl)-5'-AMP <=> 1-(5-phospho-D-ribosyl)-ATP + H2O | intracellular | 3.6.1.31 | Bacsa_0943 or MetaCyc_GHA0_1050_MONOMER | -
MNXR31722_i: 5-Amino-2-oxopentanoate:2-oxoglutarate aminotransferase | 3-(imidazol-4-yl)-2-oxopropyl phosphate(2-) + L-glutamate <=> L-histidinol phosphate(1-) + 2-oxoglutarate | intracellular | 2.6.1.9 | Bacsa_1547 or MetaCyc_GHA0_1659_MONOMER | -
MNXR2969_i: L-Histidinol-phosphate phosphohydrolase | L-histidinol(1+) + phosphate <=> L-histidinol phosphate(1-) + H2O | intracellular | 3.1.3.15 | Bacsa_1548 or MetaCyc_GHA0_1660_MONOMER | -
MNXR3090_i: D-erythro-1-(Imidazol-4-yl)glycerol 3-phosphate hydro-lyase | 3-(imidazol-4-yl)-2-oxopropyl phosphate(2-) + H2O <=> D-erythro-1-(imidazol-4-yl)glycerol 3-phosphate(2-) | intracellular | 4.2.1.19 | Bacsa_1548 or MetaCyc_GHA0_1660_MONOMER | -
MNXR31741_i: R04558 | H(+) + D-erythro-1-(imidazol-4-yl)glycerol 3-phosphate(2-) + 5-amino-1-(5-phospho-D-ribosyl)imidazole-4-carboxamide(2-) + L-glutamate <=> 5-[(5-phospho-1-deoxy-D-ribulos-1-ylimino)methylamino]-1-(5-phospho-D-ribosyl)imidazole-4-carboxamide + L-glutamine zwitterion | intracellular | 2.4.2.-, 4.1.3.- | Bacsa_0942 or Bacsa_0940 or MetaCyc_GHA0_1047_MONOMER | -
MNXR4439_i: N-(5'-Phospho-D-ribosylformimino)-5-amino-1- (5''-phospho-D-ribosyl)-4-imidazolecarboxamide ketol-isomerase | 1-(5-phospho-D-ribosyl)-5-[(5-phospho-D-ribosylamino)methylideneamino]imidazole-4-carboxamide(4-) <=> 5-[(5-phospho-1-deoxy-D-ribulos-1-ylimino)methylamino]-1-(5-phospho-D-ribosyl)imidazole-4-carboxamide | intracellular | 5.3.1.16 | Bacsa_0941 or MetaCyc_GHA0_1048_MONOMER or MetaCyc_GHA0_1049_MONOMER | -
MNXR4424_i: 1-(5-phospho-D-ribosyl)-AMP 1,6-hydrolase | 1-(5-phospho-D-ribosyl)-5-[(5-phospho-D-ribosylamino)methylideneamino]imidazole-4-carboxamide(4-) <=> 1-(5-phosphoribosyl)-5'-AMP + H2O | intracellular | 3.5.4.19 | Bacsa_0943 or MetaCyc_GHA0_1050_MONOMER | -
MNXR59227_i: L-histidinal:NAD+ oxidoreductase | H2O + L-histidinal + NAD(+) <=> 2 H(+) + NADH(2-) + L-histidine zwitterion | intracellular | 1.1.1.23 | Bacsa_1546 or MetaCyc_GHA0_1658_MONOMER | -
MNXR58251_i: L-Histidinol:NAD+ oxidoreductase | H(+) + NADH(2-) + L-histidinal <=> L-histidinol(1+) + NAD(+) | intracellular | 1.1.1.23 | Bacsa_1546 or MetaCyc_GHA0_1658_MONOMER | -

Genes: Bacsa_1545, MetaCyc_GHA0_1657_MONOMER, Bacsa_1546, MetaCyc_GHA0_1658_MONOMER, Bacsa_1548, MetaCyc_GHA0_1660_MONOMER, Bacsa_1547, MetaCyc_GHA0_1659_MONOMER, Bacsa_0941, MetaCyc_GHA0_1048_MONOMER, MetaCyc_GHA0_1049_MONOMER, Bacsa_0943, MetaCyc_GHA0_1050_MONOMER, Bacsa_0942, Bacsa_0940, MetaCyc_GHA0_1047_MONOMER